One subsystem of Path2Models BMID000000141381, a genome-scale metabolic model of Archaeoglobus veneficus (strain DSM 11195 / SNP6): 1 reaction and 1 gene.
The model assigns no subsystems; reactions are grouped by the KEGG pathway of their KEGG reaction, so a group may be only a fragment of its pathway. Arrows are two-way because the pipeline did not curate directions.

reaction | equation | compartment | EC | gene rule | PMID
ATP:D-glucose 6-phosphotransferase | H(+) + beta-D-glucose 6-phosphate(2-) + ADP <=> ATP + D-glucopyranose | intracellular | 2.7.1.1, 2.7.1.2 | ARCVE_RS04040 | -

Subsystem: Butirosin and neomycin biosynthesis